Pentose and glucuronate interconversions in an organism or community that the file does not name
Subsystem of . (ModelSEED/MicrobiomeNotebooks), a genome-scale metabolic model of an organism or community that the file does not name. It holds 11 reactions and 11 genes.
The model file names no subsystems; reactions are grouped by the subsystem or pathway that their identifiers have in BiGG, VMH, KEGG or MetaCyc, so a group may be only a fragment of its pathway.

1. UDP-glucose:NAD+ 6-oxidoreductase, EC 1.1.1.22
   H2O + 2 NAD + UDP-glucose <-> 2 NADH + 3 H+ + UDPglucuronate  (cytosol)
   Genes: MHBJAE_06970 or MHBJAE_09955 or MHBJAE_15075

2. 5-Dehydro-4-deoxy-D-glucuronate ketol-isomerase, EC 5.3.1.17
   5-Dehydro-4-deoxy-D-glucuronate <-> 2,5-Diketo-3-deoxy-D-gluconate  (cytosol)
   Genes: MHBJAE_03910

3. 2-Dehydro-3-deoxy-D-gluconate:NAD+ 5-oxidoreductase, EC 1.1.1.125, 1.1.1.127
   NAD + 2-keto-3-deoxygluconate <-> NADH + H+ + 2,5-Diketo-3-deoxy-D-gluconate  (cytosol)
   Genes: MHBJAE_03915

4. D-xylose aldose-ketose-isomerase, EC 5.3.1.5
   Xylose <-> D-Lyxulose  (cytosol)
   Genes: MHBJAE_14905

5. ATP:D-xylulose 5-phosphotransferase, EC 2.7.1.17
   ATP + D-Lyxulose -> ADP + H+ + D-Xylulose5-phosphate  (cytosol)
   Genes: MHBJAE_14900

6. D-Galacturonate aldose-ketose-isomerase, EC 5.3.1.12
   D-Galacturonate <-> D-Tagaturonate  (cytosol)
   Genes: MHBJAE_15055

7. D-Galacturonate aldose-ketose-isomerase, EC 5.3.1.12
   galacturonate <-> D-Tagaturonate  (cytosol)
   Genes: MHBJAE_15055

8. ATP:L-xylulose 1-phosphotransferase, EC 2.7.1.5
   ATP + L-Lyxulose -> ADP + H+ + L-Xylulose 1-phosphate  (cytosol)
   Genes: MHBJAE_04540

9. D-Mannonate:NAD+ 5-oxidoreductase, EC 1.1.1.57
   NAD + D-Mannonate <-> NADH + H+ + D-Fructuronate  (cytosol)
   Genes: MHBJAE_04185

10. D-glucuronate aldose-ketose-isomerase, EC 5.3.1.12
   Glucuronate <-> D-Fructuronate  (cytosol)
   Genes: MHBJAE_15055

11. D-mannonate hydro-lyase, EC 4.2.1.8
   D-Mannonate -> H2O + 2-keto-3-deoxygluconate  (cytosol)
   Genes: MHBJAE_04180